Riboflavin metabolism in Streptococcus pyogenes serotype M2 (strain MGAS10270)
Subsystem of Path2Models BMID000000140927, a genome-scale metabolic model of Streptococcus pyogenes serotype M2 (strain MGAS10270). It holds 4 reactions and 4 genes.
The model assigns no subsystems; reactions are grouped by the KEGG pathway of their KEGG reaction, so a group may be only a fragment of its pathway. Arrows are two-way because the pipeline did not curate directions.

reaction | equation | compartment | EC | gene rule | PMID
MNXR55426_i: ATP:FMN adenylyltransferase | H(+) + ATP + flavin mononucleotide ⇌ diphosphate(3-) + FAD | intracellular | 2.7.7.2 | MGAS10270_Spy1075 | -
MNXR54973_i: riboflavin-5-phosphate phosphohydrolase (acid optimum) | H2O + flavin mononucleotide ⇌ riboflavin + phosphate | intracellular | 3.1.3.-, 3.1.3.2 | MGAS10270_Spy0951 or MGAS10270_Spy1671 | -
MNXR55877_i: ATP:riboflavin 5'-phosphotransferase | H(+) + flavin mononucleotide + ADP ⇌ riboflavin + ATP | intracellular | 2.7.1.26 | MGAS10270_Spy1075 or MetaCyc_GHYF_1130_MONOMER | -
MNXR57281_i: CTP:riboflavin 5'-phosphotransferase | H(+) + CDP + flavin mononucleotide ⇌ riboflavin + CTP(3-) | intracellular | 2.7.1.161 | MGAS10270_Spy1075 | -